# Cardiolipin Biosynthesis CL(18:1(9Z)/18:2(9Z,12Z)/20:1(11Z)/20:1(11Z)) (SMP0081643, PW082659)

Organism: Arabidopsis thaliana
Category: Metabolic

## Summary
Cardiolipin (CL) is an important component of the inner mitochondrial membrane, and it is essential for the optimal function of numerous enzymes that are involved in mitochondrial energy metabolism (Wikipedia). Cardiolipin biosynthesis occurs mainly in the mitochondria. All membrane-localized enzymes are coloured dark green in the image. First, dihydroxyacetone phosphate (or glycerone phosphate) from glycolysis is used by the chloroplastic enzyme glycerol-3-phosphate dehydrogenase [NAD(+)] to synthesize sn-glycerol 3-phosphate. Second, the mitochondrial enzyme glycerol-3-phosphate acyltransferase esterifies an acyl-group to the sn-1 position of sn-glycerol 3-phosphate to form 1-acyl-sn-glycerol 3-phosphate (lysophosphatidic acid or LPA). Third, the enzyme 1-acyl-sn-glycerol-3-phosphate acyltransferase converts LPA into phosphatidic acid (PA or 1,2-diacyl-sn-glycerol 3-phosphate) by esterifying an acyl-group to the sn-2 position of the glycerol backbone. PA is then transferred to the inner mitochondrial membrane to continue cardiolipin synthesis. Fourth, magnesium-dependent phosphatidate cytidylyltransferase catalyzes the conversion of PA into CDP-diacylglycerol. Fifth, CDP-diacylglycerol--glycerol-3-phosphate 3-phosphatidyltransferase synthesizes phosphatidylglycerophosphate (PGP). Sixth, phosphatidylglycerophosphatase and protein-tyrosine phosphatase dephosphorylates PGP to form phosphatidylglycerol (PG). Last, cardiolipin synthase catalyzes the synthesis of cardiolipin by transferring a phosphatidyl group from a second CDP-diacylglycerol to PG. It requires a divalent metal cation cofactor.

## Proteins
Cardiolipin synthase (CMP-forming), mitochondrial (CLS, Q93YW7); Phosphatidate cytidylyltransferase 1 (CDS1, O04928); 1-acyl-sn-glycerol-3-phosphate acyltransferase 3 (LPAT3, Q9SYC8); Putative dual specificity protein phosphatase DSP8 (AT2G35680, Q9ZQP1); glycerol-3-phosphate acyltransferase 1 (GPAT1, Q9SHJ5); CDP-diacylglycerol--glycerol-3-phosphate 3-phosphatidyltransferase 1, chloroplastic (PGP1, O80952); Glycerol-3-phosphate dehydrogenase [NAD(+)] 1, chloroplastic (DHAPRD, Q9SCX9)

## Metabolites
CDP-DG(18:1(9Z)/18:2(9Z,12Z)); CDP-DG(20:1(11Z)/20:1(11Z)); CL(18:1(9Z)/18:2(9Z,12Z)/20:1(11Z)/20:1(11Z)); Coenzyme A; Cytidine monophosphate; Cytidine triphosphate; Dihydroxyacetone phosphate; Glycerol 3-phosphate; Hydrogen Ion; LPA(18:1(9Z)/0:0); Linoleoyl-CoA; NAD; NADH; Oleoyl-CoA; PA(18:1(9Z)/18:2(9Z,12Z)); PG(18:1(9Z)/18:2(9Z,12Z)); PGP(18:1(9Z)/18:2(9Z,12Z)); Phosphate; Pyrophosphate; Water

## Reactions
1. NADH + Dihydroxyacetone phosphate + Hydrogen Ion => NAD + Glycerol 3-phosphate; enzyme: Glycerol-3-phosphate dehydrogenase [NAD(+)], chloroplastic (DHAPRD)
2. Oleoyl-CoA + Glycerol 3-phosphate => Coenzyme A + LPA(18:1(9Z)/0:0); enzyme: glycerol-3-phosphate acyltransferase 1 (GPAT1)
3. Linoleoyl-CoA + LPA(18:1(9Z)/0:0) => Coenzyme A + PA(18:1(9Z)/18:2(9Z,12Z)); enzyme: 1-acyl-sn-glycerol-3-phosphate acyltransferase 3 (LPAT3)
4. Transport: PA(18:1(9Z)/18:2(9Z,12Z)) [Mitochondrial Outer Membrane] => PA(18:1(9Z)/18:2(9Z,12Z)) [Mitochondrial Inner Membrane]
5. Cytidine triphosphate + PA(18:1(9Z)/18:2(9Z,12Z)) => CDP-DG(18:1(9Z)/18:2(9Z,12Z)) + Pyrophosphate; enzyme: Phosphatidate cytidylyltransferase 1 (CDS1); EC 2.7.7.41
6. CDP-DG(18:1(9Z)/18:2(9Z,12Z)) + Glycerol 3-phosphate => Cytidine monophosphate + PGP(18:1(9Z)/18:2(9Z,12Z)); enzyme: CDP-diacylglycerol--glycerol-3-phosphate 3-phosphatidyltransferase 1, chloroplastic (PGP1); EC 2.7.8.5
7. Water + PGP(18:1(9Z)/18:2(9Z,12Z)) => PG(18:1(9Z)/18:2(9Z,12Z)) + Phosphate; enzyme: Putative dual specificity protein phosphatase DSP8 (AT2G35680)
8. PG(18:1(9Z)/18:2(9Z,12Z)) + CDP-DG(20:1(11Z)/20:1(11Z)) => Cytidine monophosphate + CL(18:1(9Z)/18:2(9Z,12Z)/20:1(11Z)/20:1(11Z)); enzyme: Cardiolipin synthase (CMP-forming), mitochondrial (CLS)

## Linked pathways
Glycolysis via Dihydroxyacetone phosphate